# Pyrimidine metabolism - Cyanobacterium sp. IPPAS B-1200
KEGG pathway cyr00240
Organism: Cyanobacterium sp. IPPAS B-1200 (Prokaryotes > Bacteria > Cyanobacteriota > Cyanobacterium)
Derived from the reference map by orthology, which does not show that the pathway is active here.
Only part of this genome's gene assignments is listed here.
Class: Metabolism > Nucleotide metabolism

## Pyrimidine deoxyribonucleotide biosynthesis, UDP => dTTP (module M00938, partly present)
1) UDP => dUDP. Reaction R02018.
2) dUDP <=> dUTP. ATP + dUDP <=> ADP + dUTP (R02331, EC 2.7.4.6). Catalysed by nucleoside-diphosphate kinase: ndk (A5482_012260).
3) dUTP => dUMP. Reaction R02100.
4) dUMP => dTMP. 5,10-Methylenetetrahydrofolate + dUMP + NADPH + H+ <=> Tetrahydrofolate + dTMP + NADP+ (R06613, EC 2.1.1.148). Catalysed by thymidylate synthase (FAD): thyX (A5482_003485).
5) dTMP => dTDP. ATP + dTMP <=> ADP + dTDP (R02094, EC 2.7.4.9). Catalysed by dTMP kinase: tmk (A5482_013425).
6) dTDP <=> dTTP. ATP + dTDP <=> ADP + dTTP (R02093, EC 2.7.4.6). Catalysed by nucleoside-diphosphate kinase: ndk.

## Pyrimidine ribonucleotide biosynthesis, UMP => UDP/UTP,CDP/CTP (module M00052, partly present)
1) UMP <=> UDP. ATP + UMP <=> ADP + UDP (R00158, EC 2.7.4.22). Catalysed by uridylate kinase: pyrH (A5482_004300).
2) UDP <=> UTP. ATP + UDP <=> ADP + UTP (R00156, EC 2.7.4.6). Catalysed by nucleoside-diphosphate kinase: ndk.
3) UTP => CTP. Reaction R00571 or R00573.
4) CTP <=> CDP. ATP + CDP <=> ADP + CTP (R00570, EC 2.7.4.6). Catalysed by nucleoside-diphosphate kinase: ndk.

## Further reactions
* L-Glutamine => Carbamoyl phosphate. 2 ATP + L-Glutamine + HCO3- + H2O <=> 2 ADP + Orthophosphate + L-Glutamate + Carbamoyl phosphate (R00575, EC 6.3.5.5). Catalysed by carbamoyl-phosphate synthase large subunit: carB (A5482_000870); carbamoyl-phosphate synthase small subunit: carA (A5482_003210).
* Orotate + 5-Phospho-alpha-D-ribose 1-diphosphate <=> Orotidine 5'-phosphate. Orotidine 5'-phosphate + Diphosphate <=> Orotate + 5-Phospho-alpha-D-ribose 1-diphosphate (R01870, EC 2.4.2.10). Catalysed by orotate phosphoribosyltransferase: pyrE (A5482_003740).
* Orotidine 5'-phosphate => UMP. Orotidine 5'-phosphate <=> UMP + CO2 (R00965, EC 4.1.1.23). Catalysed by orotidine-5'-phosphate decarboxylase: pyrF (A5482_002985).
* Uracil => UMP. UMP + Diphosphate <=> Uracil + 5-Phospho-alpha-D-ribose 1-diphosphate (R00966, EC 2.4.2.9). Catalysed by uracil phosphoribosyltransferase: upp (A5482_005900); pyrimidine operon attenuation protein / uracil phosphoribosyltransferase: pyrR (A5482_013435).
* UMP => Uridine. UMP + H2O <=> Uridine + Orthophosphate (R00963, EC 3.1.3.5). Catalysed by 5'/3'-nucleotidase: surE (A5482_012860), surE (A5482_014165).
* dUMP => dUDP. ATP + dUMP <=> ADP + dUDP (R02098, EC 2.7.4.9). Catalysed by dTMP kinase: tmk.
* dUMP => Deoxyuridine. dUMP + H2O <=> Deoxyuridine + Orthophosphate (R02102, EC 3.1.3.5). Catalysed by 5'/3'-nucleotidase: surE.
* dTMP => Thymidine. dTMP + H2O <=> Thymidine + Orthophosphate (R01569, EC 3.1.3.5). Catalysed by 5'/3'-nucleotidase: surE.
* CMP => Cytidine. CMP + H2O <=> Cytidine + Orthophosphate (R00511, EC 3.1.3.5). Catalysed by 5'/3'-nucleotidase: surE.
* dCDP <=> dCTP. ATP + dCDP <=> ADP + dCTP (R02326, EC 2.7.4.6). Catalysed by nucleoside-diphosphate kinase: ndk.
* dCMP => Deoxycytidine. dCMP + H2O <=> Deoxycytidine + Orthophosphate (R01664, EC 3.1.3.5). Catalysed by 5'/3'-nucleotidase: surE.
* 2'-Deoxy-5-hydroxymethylcytidine-5'-diphosphate => 2'-Deoxy-5-hydroxymethylcytidine-5'-triphosphate. 2'-Deoxy-5-hydroxymethylcytidine-5'-diphosphate + ATP <=> 2'-Deoxy-5-hydroxymethylcytidine-5'-triphosphate + ADP (R00139, EC 2.7.4.6). Catalysed by nucleoside-diphosphate kinase: ndk.
* 3'-UMP => Uridine. 3'-UMP + H2O <=> Uridine + Orthophosphate (R01877, EC 3.1.3.6). Catalysed by 5'/3'-nucleotidase: surE.
* 3'-CMP => Cytidine. 3'-CMP + H2O <=> Cytidine + Orthophosphate (R02370, EC 3.1.3.6). Catalysed by 5'/3'-nucleotidase: surE.
